Path2Models BMID000000140828: Polycyclic aromatic hydrocarbon degradation
Organism: Erwinia amylovora (strain CFBP1430)
1 reaction and 1 gene.
The model assigns no subsystems; reactions are grouped by the KEGG pathway of their KEGG reaction, so a group may be only a fragment of its pathway. Arrows are two-way because the pipeline did not curate directions.

reaction | equation | compartment | EC | gene rule | PMID
MNXR4119_i: Protocatechuate:oxygen 3,4-oxidoreductase (decyclizing) | 2 H(+) + 3-carboxy-cis,cis-muconate(3-) <-> 3,4-dihydroxybenzoate + dioxygen | intracellular | 1.13.11.3 | MetaCyc_GCM3_1995_MONOMER | -